AGORA2 Bacteroides caccae CL03T12C61: Arginine and proline metabolism
Organism: Bacteroides caccae CL03T12C61
28 reactions and 34 genes.

reaction | equation | compartment | EC | gene rule | PMID
1P4H2CBXLAH: 1-Pyrroline-4-hydroxy-2-carboxylate aminohydrolase (decyclizing) | 1-Pyrroline-4-hydroxy-2-carboxylate + H2O + H+ <-> 2,5-Dioxopentanoate + Ammonium | cytosol | 3.5.4.22 | HMPREF1061_RS05380 | -
5APTLPO: 5-Aminopentanoate:lipoate oxidoreductase (cyclizing) | 5-Aminopentanoate + Lipoate <-> dihydrolipoate + H+ + D-proline | cytosol | 1.4.1.12, 1.21.4.1 | INE72_RS21955 [WP_005679550.1] | -
5DOAN: 5-deoxyadenosine nuclosidase | 5-Deoxyadenosine + H2O -> 5-deoxyribose + Adenine | cytosol | - | - | -
ACOCT: N-acetylornithine carbamoyltransferase | N(2)-acetyl-L-ornithine + Carbamoyl phosphate -> N-Acetyl-L-citrulline + phosphate | cytosol | 2.1.3.9 | HMPREF1061_RS05330 or (HMPREF1061_RS15655 or INE72_RS13940 [WP_005677861.1]) | -
ACOTA: acetylornithine transaminase | N(2)-acetyl-L-ornithine + 2-Oxoglutarate <-> 2-acetamido-5-oxopentanoate + L-glutamate | cytosol | 2.6.1.11 | 997873.3.3586.peg | -
DAPNTAKGAT: 2,5-Diaminopentanoate:2-oxoglutarate aminotransferase | 2-Oxoglutarate + Ornithine <-> 5-amino-2-oxopentanoic acid + L-glutamate | cytosol | - | INE72_RS18370 [WP_005675678.1] | -
GLU5K: glutamate 5-kinase | ATP + L-glutamate -> ADP + L-Glutamate 5-phosphate | cytosol | 2.7.2.11 | 997873.3.3608.peg | -
G5SDr: Glutamate-5-semialdehyde dehydrogenase, reversible | L-Glutamate 5-phosphate + H+ + NADPH <-> L-Glutamate 5-semialdehyde + NADP+ + phosphate | cytosol | 1.2.1.41 | 997873.3.3609.peg | -
ORNTAC: ornithine transacetylase | N(2)-acetyl-L-ornithine + L-glutamate <-> N-acetyl-L-glutamate(2-) + Ornithine | cytosol | 2.3.1.35 | 997873.3.3709_17.peg | -
ARGAMDTR: L-Arginine:glycine amidinotransferase | 4-Aminobutanoate + L-arginine <-> 4-Guanidinobutanoate + Ornithine | cytosol | - | HMPREF1061_RS09040 | -
ADMDC: Adenosylmethionine Decarboxylase | S-Adenosyl-L-methionine + H+ -> S-Adenosylmethioninamine + CO2 | cytosol | 4.1.1.50 | - | -
ARGDC: arginine decarboxylase | L-arginine + H+ -> agmatinium(2+) + CO2 | cytosol | 4.1.1.19 | HMPREF1061_RS04100 or speA [WP_005679213.1] | -
AGMD: Agmantine deiminase | agmatinium(2+) + H2O -> N-Carbamoylputrescine + Ammonium | cytosol | 3.5.3.12 | HMPREF1061_RS12085 | -
CRTNIH: Creatinine iminohydrolase | creatinine + H2O + H+ <-> N-Methylhydantoin + Ammonium | cytosol | - | HMPREF1061_RS02945 | -
EHGLAT: L-Erythro-4-Hydroxyglutamate:2-Oxoglutarate Aminotransferase | 2-Oxoglutarate + erythro-4-hydroxy-L-glutamate(1-) -> 4-hydroxy-2-oxoglutarate(2-) + L-glutamate | cytosol | 2.6.1.1 | HMPREF1061_RS21310 or INE72_RS00675 [WP_005682573.1] or HMPREF1061_RS14820 or INE72_RS19995 [WP_005677966.1] or HMPREF1061_RS09855 or HMPREF1061_RS02940 or INE72_RS05775 [WP_005682432.1] | -
DDPGA: 2-dehydro-3-deoxy-phosphogluconate aldolase | 4-hydroxy-2-oxoglutarate(2-) <-> glyoxylate + Pyruvate | cytosol | 4.1.2.14 | (HMPREF1061_RS11200 and HMPREF1061_RS11200) or HMPREF1061_RS11200 | -
GGGABADr: gamma-glutamyl-gamma aminobutyric acid dehydrogenase | gamma-glutamyl-gamma-butyraldehyde + H2O + NADP+ <-> gamma-glutamyl-gamma aminobutyric acid + 2 H+ + NADPH | cytosol | 1.2.1.- | HMPREF1061_RS05085 or INE72_RS06945 [WP_005678936.1] | -
GGGABARr: Gamma-glutamyl-gamma aminobutyric acid dehydrogenase, NAD | gamma-glutamyl-gamma-butyraldehyde + H2O + NAD+ <-> gamma-glutamyl-gamma aminobutyric acid + 2 H+ + NADH | cytosol | 1.2.1.- | INE72_RS06945 [WP_005678936.1] or HMPREF1061_RS05085 | -
MBPAOMT: S-Adenosyl-L-methionine:[myelin-basic-protein]-arginine N-omega methyltransferase | S-Adenosyl-L-methionine + [Myeline basic protein] L-arginine <-> S-Adenosyl-L-homocysteine + H+ + [Myeline basic protein] N(omega)-methyl-L-arginine | cytosol | - | metH [WP_005680523.1] | -
MTAN: methylthioadenosine nucleosidase | 5-Methylthioadenosine + H2O -> 5-Methylthio-D-ribose + Adenine | cytosol | 3.2.2.16 | HMPREF1061_RS18130 and HMPREF1061_RS18130 | -
P5CRyr: L-ProlineNADP+ 5-oxidoreductase | NADP+ + L-proline <-> 1-Pyrroline-5-carboxylate + 2 H+ + NADPH | cytosol | 1.5.1.2 | proC [WP_005679049.1] or HMPREF1061_RS05440 | -
PRO1x: L-ProlineNAD+ 5-Oxidoreductase | NAD+ + L-proline -> 1-Pyrroline-5-carboxylate + 2 H+ + NADH | cytosol | 1.5.1.2, 1.5.99.8 | HMPREF1061_RS05440 or proC [WP_005679049.1] | -
PROD2: Proline Dehydrogenase | FAD + L-proline -> 1-Pyrroline-5-carboxylate + FADH2 + H+ | cytosol | 1.5.-.-, 1.5.99.8 | HMPREF1061_RS06335 | -
PROD3: Proline dehydrogenase (trans-4-Hydroxy-L-proline) | trans-4-hydroxy-L-proline + FAD <-> L-1-Pyrroline-3-hydroxy-5-carboxylate + FADH2 + H+ | cytosol | 1.5.99.8 | HMPREF1061_RS06335 | -
PSCNABT: Spermidine:putrescine 4-aminobutyltransferase | Putrescine + Spermidine <-> trimethylenediaminium + Homospermidine | cytosol | - | INE72_RS21835 [WP_005682804.1] or INE72_RS08090 [WP_005679842.1] | -
SPMDAT1: Spermidine acetyltransferase | Acetyl-CoA + Spermidine -> N(1)-acetylspermidinium(2+) + CoA + H+ | cytosol | 2.3.1.57 | HMPREF1061_RS14830 | -
SPMDAT2: Spermidine acetyltransferase (N8) | Acetyl-CoA + Spermidine -> CoA + H+ + N(8)-acetylspermidinium(2+) | cytosol | 2.3.1.57, 2.6.1.29 | HMPREF1061_RS14830 | -
UREA: urease | H2O + 2 H+ + Urea -> CO2 + 2 Ammonium | cytosol | 3.5.1.5 | HMPREF1061_RS12090 | -